One subsystem of AGORA2 Streptococcus pneumoniae GA40563, a genome-scale metabolic model of Streptococcus pneumoniae GA40563, version 2.01: 7 reactions and 2 genes.

1. Ferrochelatase, Cytosol
   Fe2+ + Protoporphyrin -> 2 H+ + Protoheme  (cytosol)
   Genes: CN30_RS08250
   MetaNetX MNXR70157

2. glutamate-1-semialdehyde aminotransferase, EC 5.4.3.8
   L-Glutamate 1-semialdehyde <-> 5-Amino-4-oxopentanoate  (cytosol)
   MetaNetX MNXR2422

3. Porphobilinogen Synthase, EC 4.2.1.24
   2 5-Amino-4-oxopentanoate -> 2 H2O + H+ + Porphobilinogen  (cytosol)
   Rhea 24067; KEGG R00036; MetaNetX MNXR103095

4. Hydroxymethylbilane Synthase, EC 2.5.1.61, 4.3.1.8
   H2O + 4 Porphobilinogen -> Hydroxymethylbilane + 4 Ammonium  (cytosol)
   Rhea 13188; KEGG R00084; MetaNetX MNXR100658

5. Uroporphyrinogen-Iii Synthase, EC 4.2.1.75
   Hydroxymethylbilane -> H2O + Uroporphyrinogen III  (cytosol)
   KEGG R03165; MetaNetX MNXR105139

6. Uroporphyrinogen Decarboxylase (Uroporphyrinogen Iii), EC 4.1.1.37
   4 H+ + Uroporphyrinogen III -> 4 CO2 + Coproporphyrinogen III  (cytosol)
   KEGG R03197; MetaNetX MNXR105140

7. Coproporphyrinogen Oxidase (O2 Required), EC 1.3.3.3
   Coproporphyrinogen III + 2 H+ + O2 -> 2 CO2 + 2 H2O + Protoporphyrinogen IX  (cytosol)
   Genes: CN30_RS10195
   Rhea 18260; KEGG R03220; MetaNetX MNXR96880

Subsystem: Heme synthesis